Murein Recycling in Desulfovibrio desulfuricans subsp desulfuricans DSM 642
Subsystem of EMBL GEMs Desulfovibrio desulfuricans subsp desulfuricans DSM 642, a genome-scale metabolic model of Desulfovibrio desulfuricans subsp desulfuricans DSM 642. It holds 13 reactions and 14 genes.
The model file names no subsystems; reactions are grouped by the subsystem or pathway that their identifiers have in BiGG, VMH, KEGG or MetaCyc, so a group may be only a fragment of its pathway.

reaction | equation | compartment | EC | gene rule | PMID
ALAALAD: D-alanine-D-alanine dipeptidase | D-Alanyl-D-alanine + H2O → 2 D-Alanine | cytosol | 3.4.13.22 | J8J02_RS10505 | -
MDDEP4pp: Murein D,D-endopeptidase (murein4px4px4p) (periplasm) | H2O + Three disacharide linked murein units (tetrapeptide crosslinked tetrapeptide (A2pm->D-ala) & tetrapeptide corsslinked tetrapeptide (A2pm->D-ala)) (middle of chain) → Three disacharide linked murein units (tetrapeptide crosslinked tetrapeptide (A2pm->D-ala), one uncrosslinked tetrapaptide) (middle of chain) | periplasm | - | - | -
MLTGY4pp: Murein lytic transglycosylase (murein4px4p4p) (periplasm) | Three disacharide linked murein units (tetrapeptide crosslinked tetrapeptide (A2pm->D-ala), one uncrosslinked tetrapaptide) (middle of chain) → N-Acetyl-D-glucosamine(anhydrous)N-Acetylmuramyl-tetrapeptide + Two disacharide linked murein units, tetrapeptide corsslinked tetrapeptide (A2pm->D-ala) (middle of chain) | periplasm | - | WP_022659730.1 or WP_022659842.1 or WP_081640451.1 or WP_081640472.1 | -
AGM4PApp: N-Acetyl-D-glucosamine(anhydrous)N-Acetylmuramyl-tetrapeptide amidase (periplasm) | N-Acetyl-D-glucosamine(anhydrous)N-Acetylmuramyl-tetrapeptide + H2O → L-alanine-D-glutamate-meso-2,6-diaminoheptanedioate-D-alanine + N-Acetyl-D-glucosamine(anhydrous)N-Acetylmuramic acid | periplasm | - | WP_051135380.1 | -
4PCPpp: Tetrapeptide L,D-carboxypeptidase (periplasm) | L-alanine-D-glutamate-meso-2,6-diaminoheptanedioate-D-alanine + H2O → L-alanine-D-glutamate-meso-2,6-diaminoheptanedioate + D-Alanine | periplasm | - | - | -
AGM4PCPpp: N-Acetyl-D-glucosamine(anhydrous)N-Acetylmuramyl-tetrapeptide L,D-carboxypeptidase (periplasmic) | N-Acetyl-D-glucosamine(anhydrous)N-Acetylmuramyl-tetrapeptide + H2O → D-Alanine + N-Acetyl-D-glucosamine(anhydrous)N-Acetylmuramyl-tripeptide | periplasm | - | - | -
AGM3PApp: N-Acetyl-D-glucosamine(anhydrous)N-Acetylmuramyl-tripeptide amidase (periplasm) | N-Acetyl-D-glucosamine(anhydrous)N-Acetylmuramyl-tripeptide + H2O → L-alanine-D-glutamate-meso-2,6-diaminoheptanedioate + N-Acetyl-D-glucosamine(anhydrous)N-Acetylmuramic acid | periplasm | - | WP_051135380.1 | -
MDDEP1pp: Murein D,D-endopeptidase (murein4px4p) (periplasm) | H2O + Two disacharide linked murein units, tetrapeptide corsslinked tetrapeptide (A2pm->D-ala) (middle of chain) → Two linked disacharide tetrapeptide murein units (uncrosslinked, middle of chain) | periplasm | - | - | -
MLTGY1pp: Murein lytic transglycosylase (murein4p4p) (periplasm) | Two linked disacharide tetrapeptide murein units (uncrosslinked, middle of chain) → 2 N-Acetyl-D-glucosamine(anhydrous)N-Acetylmuramyl-tetrapeptide | periplasm | - | WP_022659730.1 or WP_022659842.1 or WP_081640451.1 or WP_081640472.1 | -
MLDEP1pp: Murein L,D-endopeptidase (murein3px3p) (periplasm) | H2O + Two disacharide linked murein units, tripeptide crosslinked tripeptide (A2pm->A2pm) (middle of chain) → Two linked disacharide tripeptide murein units (uncrosslinked, middle of chain) | periplasm | - | J8J02_RS02185 or WP_022658561.1 or WP_022658900.1 or J8J02_RS06965 or WP_081640492.1 or WP_081640510.1 or WP_081640524.1 or WP_081640541.1 | -
MLTGY3pp: Murein lytic transglycosylase (murein3p3p) (periplasm) | Two linked disacharide tripeptide murein units (uncrosslinked, middle of chain) → 2 N-Acetyl-D-glucosamine(anhydrous)N-Acetylmuramyl-tripeptide | periplasm | - | WP_022659730.1 or WP_022659842.1 or WP_081640451.1 or WP_081640472.1 | -
MLDEP2pp: Murein L,D-endopeptidase (murein5px3p) (periplasm) | H2O + Two disacharide linked murein units, pentapeptide corsslinked tripeptide (A2pm->A2pm) (middle of chain) → Two linked disacharide pentapeptide and tripeptide murein units (uncrosslinked, middle of chain) | periplasm | - | J8J02_RS02185 or WP_022658561.1 or WP_022658900.1 or J8J02_RS06965 or WP_081640492.1 or WP_081640510.1 or WP_081640524.1 or WP_081640541.1 | -
MLTGY2pp: Murein lytic transglycosylase (murein4p3p) (periplasm) | Two linked disacharide tetrapeptide and tripeptide murein units (uncrosslinked, middle of chain) → N-Acetyl-D-glucosamine(anhydrous)N-Acetylmuramyl-tripeptide + N-Acetyl-D-glucosamine(anhydrous)N-Acetylmuramyl-tetrapeptide | periplasm | - | WP_022659730.1 or WP_022659842.1 or WP_081640451.1 or WP_081640472.1 | -

Genes: WP_051135380.1, J8J02_RS10505, J8J02_RS02185, WP_022658561.1, WP_022658900.1, J8J02_RS06965, WP_081640492.1, WP_081640510.1, WP_081640524.1, WP_081640541.1, WP_022659730.1, WP_022659842.1, WP_081640451.1, WP_081640472.1